v1 (niazchebuet/mazie_CH): Reactions with no subsystem (part 39 of 94)
Organism: Zea mays
2256 reactions and 3193 genes.

reaction | equation | compartment | EC | gene rule | PMID
MR00598[d] | Hydrogen Peroxide + Betanidin → 2 H2O + betanidin quinone |  Mesophyll cytosol | - | LOC103641350 or LOC103642594 or LOC103641350 or LOC100381459 or LOC103641350 or GRMZM2G129775 or LOC103641350 or GRMZM2G363789 or LOC103641350 or LOC100280824 or LOC103641350 or LOC103638313 or LOC103641350 or LOC100283865 or LOC103641350 or LOC103635633 or LOC103641350 or LOC103635232 or LOC103641350 or LOC103635158 or LOC103641350 or GRMZM2G323182 or LOC103641350 or GRMZM2G045039 or LOC103641350 or LOC100273989 or LOC103641350 or LOC100382200 or LOC103641350 or AC198597.4_FGP001 or LOC103641350 or LOC100502415 or LOC103641350 or LOC100101532 or LOC103641350 or LOC100280551 or LOC103641350 or LOC100284887 or LOC103641350 or GRMZM2G702176 or LOC103641350 or LOC100216881 or LOC103641350 or GRMZM2G028219 or LOC103641350 or LOC103628533 or LOC103641350 or LOC103627003 or LOC103641350 or LOC100285457 or LOC103641350 or AC205591.4_FGP006 or LOC103641350 or LOC100136880 or LOC103641350 or GRMZM2G019965 or LOC103641350 or AC230013.2_FGP002 or LOC103641350 or LOC100037794 or LOC103641350 or LOC103651099 or LOC103641350 or LOC778438 or LOC103641350 or LOC103650368 or LOC103641350 or LOC100384248 or LOC103641350 or LOC103651934 or LOC103641350 or LOC103648044 or LOC103641350 or LOC103648043 or LOC103641350 or LOC103648040 or LOC103641350 or LOC103647881 or LOC103641350 or LOC103647879 or LOC103641350 or LOC100275926 or LOC103641350 or LOC103646020 or LOC103641350 or GRMZM2G131525 or LOC103641350 or LOC103645320 or LOC103641350 or GRMZM2G149511 or LOC103641350 or LOC103643238 or LOC103641350 or LOC100193740 or LOC103641350 or LOC100273221 or LOC103641350 or LOC100217011 or LOC103641350 or LOC103641348 or LOC103641350 or LOC103642599 or LOC103641350 or GRMZM2G050883 or LOC103641350 or LOC103641351 or LOC103641350 or GRMZM2G022828 or LOC103641350 or GRMZM2G326222 or LOC103641350 or AC205413.4_FGP002 or LOC103641350 or AC205413.4_FGP003 or LOC103641350 or AC205413.4_FGP001 or LOC103641350 or LOC100281950 or LOC103641350 or LOC100282326 or LOC103641350 or LOC100382033 or LOC103641350 or GRMZM2G332922 or LOC103641350 or LOC100273055 or LOC103641350 or LOC103641859 or LOC103641350 or LOC103642084 or LOC103641350 or LOC100193723 or LOC103641350 or LOC103637804 or LOC103641350 or GRMZM2G438129 or LOC103641350 or LOC100280862 or LOC103641350 or LOC100381507 or LOC103641350 or LOC103640022 or LOC103641350 or LOC103640151 or LOC103641350 or LOC103640218 or LOC103641350 or LOC103638909 or LOC103641350 or LOC103639086 or LOC103641350 or LOC100281052 or LOC103641350 or LOC103639279 or LOC103641350 or GRMZM2G011708 or LOC103641350 or LOC103639570 or LOC103641350 or LOC100276245 or LOC103641350 or LOC107457598 or LOC103641350 or LOC100216875 or LOC103641350 or LOC103636702 or LOC103641350 or LOC103634799 or LOC103641350 or LOC100285274 or LOC103641350 or LOC100285056 or LOC103641350 or LOC103635254 or LOC103641350 or LOC103637120 or LOC103641350 or AC208341.4_FGP007 or LOC103641350 or LOC103635713 or LOC103641350 or LOC100191807 or LOC103641350 or LOC100194008 or LOC103641350 or GRMZM2G043855 or LOC103641350 or LOC100501644 or LOC103641350 or GRMZM2G138450 or LOC103641350 or LOC107457593 or LOC103641350 or GRMZM2G316256 or LOC103641350 or LOC103632885 or LOC103641350 or LOC100282411 or LOC103641350 or LOC103633187 or LOC103641350 or LOC103633479 or LOC103641350 or LOC100284334 or LOC103641350 or LOC103633480 or LOC103641350 or LOC103634415 or LOC103641350 or LOC103633481 or LOC103641350 or LOC103634416 or LOC103641350 or LOC103633483 or LOC103641350 or LOC103633485 or LOC103641350 or LOC100125639 or LOC103641350 or LOC100383323 or LOC103641350 or PER42 or LOC103641350 or LOC103633557 or LOC103641350 or LOC103628960 or LOC103641350 or LOC100384121 or LOC103641350 or LOC100384121 or LOC103641350 or LOC100384121 or LOC103641350 or LOC103629160 or LOC103641350 or LOC101027254 or LOC103641350 or LOC100383495 or LOC103641350 or LOC100216922 or LOC103641350 or LOC100191217 or LOC103641350 or LOC542505 or LOC103641350 or LOC100273479 or LOC103641350 or LOC107548102 or LOC103641350 or LOC100284675 or LOC103641350 or GRMZM2G093346 or LOC103641350 or LOC100285899 or LOC103641350 or LOC100285260 or LOC103641350 or LOC103626198 or LOC103641350 or LOC100193636 or LOC103641350 or LOC100216995 or LOC103641350 or LOC100283382 or LOC103641350 or LOC103626369 or LOC103641350 or LOC100281286 or LOC103641350 or LOC100286338 or LOC103641350 or LOC100279673 or LOC103641350 or LOC107546759 or LOC103641350 or LOC100384634 or LOC103641350 or LOC100283135 or LOC103641350 or LOC103627634 or LOC103641350 or LOC100279575 or LOC103641350 or AC197714.3_FGP004 or LOC103641350 or AC205154.3_FGP005 or LOC103641350 or LOC100282284 or LOC103641350 or AC197758.3_FGP004 or LOC103641350 or LOC103654460 or LOC103641350 or LOC100193965 or LOC103641350 or LOC100191769 or LOC103641350 or LOC100192080 or LOC103641350 or LOC103649560 or LOC103641350 or LOC103649832 or LOC103641350 or LOC100282124 or LOC103641350 or LOC100281032 or LOC103641350 or LOC103650080 or LOC103641350 or LOC100285894 or LOC103641350 or LOC542029 or LOC103641350 or LOC100273283 or LOC103641350 or LOC103650629 or LOC103641350 or LOC100194341 or LOC103641350 or LOC100192761 or LOC103641350 or LOC100193144 or LOC103641350 or LOC100285877 or LOC103641350 or AC210003.2_FGP004 or LOC103641350 or LOC103645835 or LOC103641350 or GRMZM2G156227 or LOC103641350 or LOC542464 or LOC103641350 or LOC100194034 or LOC103641350 or LOC100279351 or LOC103641350 or LOC100193733 or LOC103641350 or LOC109939355 or LOC103641350 or LOC100526753 or LOC103641350 or LOC100285655 or LOC103641350 or LOC100194161 or LOC103641350 or LOC100216859 or LOC103641350 or LOC100273315 or LOC103641350 or LOC103647239 or LOC103641350 or GRMZM2G557799 or LOC103641350 or LOC103647558 or LOC103641350 or AC211164.5_FGP004 or LOC103641350 or GRMZM2G171561 or LOC103641350 or LOC103647877 or LOC103641350 or PER66 or LOC103641350 or LOC100384441 or LOC103641350 or LOC542476 or LOC103641350 or LOC103648038 or LOC103641350 or LOC100216644 or LOC103641350 or LOC100191905 or LOC103641350 or LOC103631733 or LOC103641350 or LOC103633271 or LOC103641350 or LOC100192603 or LOC103641350 or LOC100280077 or LOC103641350 or LOC100285887 or LOC103641350 or LOC103634577 or LOC103641350 or LOC100281158 or LOC103641350 or LOC542571 or LOC103641350 or GRMZM2G004984 or LOC103641350 or LOC103635381 or LOC103641350 or LOC103635393 or LOC103641350 or LOC100272496 or LOC103641350 or LOC100216632 or LOC103641350 or LOC103637680 or LOC103641350 or GRMZM2G171110 or LOC103641350 or LOC100282431 or LOC103641350 or AC186603.6_FGP003 or LOC103641350 or LOC100272877 or LOC103641350 or LOC100382484 or LOC103641350 or LOC100383462 or LOC103641350 or LOC100192482 or LOC103641350 or LOC103643121 or LOC103641350 or LOC100282342 or LOC103641350 or LOC100272764 or LOC103641350 or LOC542104 or LOC103641350 or LOC103644044 or LOC103641350 or LOC100382459 or LOC103642594 or LOC100381459 or LOC103642594 or GRMZM2G129775 or LOC103642594 or GRMZM2G363789 or LOC103642594 or LOC100280824 or LOC103642594 or LOC103638313 or LOC103642594 or LOC100283865 or LOC103642594 or LOC103635633 or LOC103642594 or LOC103635232 or LOC103642594 or LOC103635158 or LOC103642594 or GRMZM2G323182 or LOC103642594 or GRMZM2G045039 or LOC103642594 or LOC100273989 or LOC103642594 or LOC100382200 or LOC103642594 or AC198597.4_FGP001 or LOC103642594 or LOC100502415 or LOC103642594 or LOC100101532 or LOC103642594 or LOC100280551 or LOC103642594 or LOC100284887 or LOC103642594 or GRMZM2G702176 or LOC103642594 or LOC100216881 or LOC103642594 or GRMZM2G028219 or LOC103642594 or LOC103628533 or LOC103642594 or LOC103627003 or LOC103642594 or LOC100285457 or LOC103642594 or AC205591.4_FGP006 or LOC103642594 or LOC100136880 or LOC103642594 or GRMZM2G019965 or LOC103642594 or AC230013.2_FGP002 or LOC103642594 or LOC100037794 or LOC103642594 or LOC103651099 or LOC103642594 or LOC778438 or LOC103642594 or LOC103650368 or LOC103642594 or LOC100384248 or LOC103642594 or LOC103651934 or LOC103642594 or LOC103648044 or LOC103642594 or LOC103648043 or LOC103642594 or LOC103648040 or LOC103642594 or LOC103647881 or LOC103642594 or LOC103647879 or LOC103642594 or LOC100275926 or LOC103642594 or LOC103646020 or LOC103642594 or GRMZM2G131525 or LOC103642594 or LOC103645320 or LOC103642594 or GRMZM2G149511 or LOC103642594 or LOC103643238 or LOC103642594 or LOC100193740 or LOC103642594 or LOC100273221 or LOC103642594 or LOC100217011 or LOC103642594 or LOC103641348 or LOC103642594 or LOC103642599 or LOC103642594 or GRMZM2G050883 or LOC103642594 or LOC103641351 or LOC103642594 or GRMZM2G022828 or LOC103642594 or GRMZM2G326222 or LOC103642594 or AC205413.4_FGP002 or LOC103642594 or AC205413.4_FGP003 or LOC103642594 or AC205413.4_FGP001 or LOC103642594 or LOC100281950 or LOC103642594 or LOC100282326 or LOC103642594 or LOC100382033 or LOC103642594 or GRMZM2G332922 or LOC103642594 or LOC100273055 or LOC103642594 or LOC103641859 or LOC103642594 or LOC103642084 or LOC103642594 or LOC100193723 or LOC103642594 or LOC103637804 or LOC103642594 or GRMZM2G438129 or LOC103642594 or LOC100280862 or LOC103642594 or LOC100381507 or LOC103642594 or LOC103640022 or LOC103642594 or LOC103640151 or LOC103642594 or LOC103640218 or LOC103642594 or LOC103638909 or LOC103642594 or LOC103639086 or LOC103642594 or LOC100281052 or LOC103642594 or LOC103639279 or LOC103642594 or GRMZM2G011708 or LOC103642594 or LOC103639570 or LOC103642594 or LOC100276245 or LOC103642594 or LOC107457598 or LOC103642594 or LOC100216875 or LOC103642594 or LOC103636702 or LOC103642594 or LOC103634799 or LOC103642594 or LOC100285274 or LOC103642594 or LOC100285056 or LOC103642594 or LOC103635254 or LOC103642594 or LOC103637120 or LOC103642594 or AC208341.4_FGP007 or LOC103642594 or LOC103635713 or LOC103642594 or LOC100191807 or LOC103642594 or LOC100194008 or LOC103642594 or GRMZM2G043855 or LOC103642594 or LOC100501644 or LOC103642594 or GRMZM2G138450 or LOC103642594 or LOC107457593 or LOC103642594 or GRMZM2G316256 or LOC103642594 or LOC103632885 or LOC103642594 or LOC100282411 or LOC103642594 or LOC103633187 or LOC103642594 or LOC103633479 or LOC103642594 or LOC100284334 or LOC103642594 or LOC103633480 or LOC103642594 or LOC103634415 or LOC103642594 or LOC103633481 or LOC103642594 or LOC103634416 or LOC103642594 or LOC103633483 or LOC103642594 or LOC103633485 or LOC103642594 or LOC100125639 or LOC103642594 or LOC100383323 or LOC103642594 or PER42 or LOC103642594 or LOC103633557 or LOC103642594 or LOC103628960 or LOC103642594 or LOC100384121 or LOC103642594 or LOC100384121 or LOC103642594 or LOC100384121 or LOC103642594 or LOC103629160 or LOC103642594 or LOC101027254 or LOC103642594 or LOC100383495 or LOC103642594 or LOC100216922 or LOC103642594 or LOC100191217 or LOC103642594 or LOC542505 or LOC103642594 or LOC100273479 or LOC103642594 or LOC107548102 or LOC103642594 or LOC100284675 or LOC103642594 or GRMZM2G093346 or LOC103642594 or LOC100285899 or LOC103642594 or LOC100285260 or LOC103642594 or LOC103626198 or LOC103642594 or LOC100193636 or LOC103642594 or LOC100216995 or LOC103642594 or LOC100283382 or LOC103642594 or LOC103626369 or LOC103642594 or LOC100281286 or LOC103642594 or LOC100286338 or LOC103642594 or LOC100279673 or LOC103642594 or LOC107546759 or LOC103642594 or LOC100384634 or LOC103642594 or LOC100283135 or LOC103642594 or LOC103627634 or LOC103642594 or LOC100279575 or LOC103642594 or AC197714.3_FGP004 or LOC103642594 or AC205154.3_FGP005 or LOC103642594 or LOC100282284 or LOC103642594 or AC197758.3_FGP004 or LOC103642594 or LOC103654460 or LOC103642594 or LOC100193965 or LOC103642594 or LOC100191769 or LOC103642594 or LOC100192080 or LOC103642594 or LOC103649560 or LOC103642594 or LOC103649832 or LOC103642594 or LOC100282124 or LOC103642594 or LOC100281032 or LOC103642594 or LOC103650080 or LOC103642594 or LOC100285894 or LOC103642594 or LOC542029 or LOC103642594 or LOC100273283 or LOC103642594 or LOC103650629 or LOC103642594 or LOC100194341 or LOC103642594 or LOC100192761 or LOC103642594 or LOC100193144 or LOC103642594 or LOC100285877 or LOC103642594 or AC210003.2_FGP004 or LOC103642594 or LOC103645835 or LOC103642594 or GRMZM2G156227 or LOC103642594 or LOC542464 or LOC103642594 or LOC100194034 or LOC103642594 or LOC100279351 or LOC103642594 or LOC100193733 or LOC103642594 or LOC109939355 or LOC103642594 or LOC100526753 or LOC103642594 or LOC100285655 or LOC103642594 or LOC100194161 or LOC103642594 or LOC100216859 or LOC103642594 or LOC100273315 or LOC103642594 or LOC103647239 or LOC103642594 or GRMZM2G557799 or LOC103642594 or LOC103647558 or LOC103642594 or AC211164.5_FGP004 or LOC103642594 or GRMZM2G171561 or LOC103642594 or LOC103647877 or LOC103642594 or PER66 or LOC103642594 or LOC100384441 or LOC103642594 or LOC542476 or LOC103642594 or LOC103648038 or LOC103642594 or LOC100216644 or LOC103642594 or LOC100191905 or LOC103642594 or LOC103631733 or LOC103642594 or LOC103633271 or LOC103642594 or LOC100192603 or LOC103642594 or LOC100280077 or LOC103642594 or LOC100285887 or LOC103642594 or LOC103634577 or LOC103642594 or LOC100281158 or LOC103642594 or LOC542571 or LOC103642594 or GRMZM2G004984 or LOC103642594 or LOC103635381 or LOC103642594 or LOC103635393 or LOC103642594 or LOC100272496 or LOC103642594 or LOC100216632 or LOC103642594 or LOC103637680 or LOC103642594 or GRMZM2G171110 or LOC103642594 or LOC100282431 or LOC103642594 or AC186603.6_FGP003 or LOC103642594 or LOC100272877 or LOC103642594 or LOC100382484 or LOC103642594 or LOC100383462 or LOC103642594 or LOC100192482 or LOC103642594 or LOC103643121 or LOC103642594 or LOC100282342 or LOC103642594 or LOC100272764 or LOC103642594 or LOC542104 or LOC103642594 or LOC103644044 or LOC103642594 or LOC100382459 or LOC100381459 or GRMZM2G129775 or LOC100381459 or GRMZM2G363789 or LOC100381459 or LOC100280824 or LOC100381459 or LOC103638313 or LOC100381459 or LOC100283865 or LOC100381459 or LOC103635633 or LOC100381459 or LOC103635232 or LOC100381459 or LOC103635158 or LOC100381459 or GRMZM2G323182 or LOC100381459 or GRMZM2G045039 or LOC100381459 or LOC100273989 or LOC100381459 or LOC100382200 or LOC100381459 or AC198597.4_FGP001 or LOC100381459 or LOC100502415 or LOC100381459 or LOC100101532 or LOC100381459 or LOC100280551 or LOC100381459 or LOC100284887 or LOC100381459 or GRMZM2G702176 or LOC100381459 or LOC100216881 or LOC100381459 or GRMZM2G028219 or LOC100381459 or LOC103628533 or LOC100381459 or LOC103627003 or LOC100381459 or LOC100285457 or LOC100381459 or AC205591.4_FGP006 or LOC100381459 or LOC100136880 or LOC100381459 or GRMZM2G019965 or LOC100381459 or AC230013.2_FGP002 or LOC100381459 or LOC100037794 or LOC100381459 or LOC103651099 or LOC100381459 or LOC778438 or LOC100381459 or LOC103650368 or LOC100381459 or LOC100384248 or LOC100381459 or LOC103651934 or LOC100381459 or LOC103648044 or LOC100381459 or LOC103648043 or LOC100381459 or LOC103648040 or LOC100381459 or LOC103647881 or LOC100381459 or LOC103647879 or LOC100381459 or LOC100275926 or LOC100381459 or LOC103646020 or LOC100381459 or GRMZM2G131525 or LOC100381459 or LOC103645320 or LOC100381459 or GRMZM2G149511 or LOC100381459 or LOC103643238 or LOC100381459 or LOC100193740 or LOC100381459 or LOC100273221 or LOC100381459 or LOC100217011 or LOC100381459 or LOC103641348 or LOC100381459 or LOC103642599 or LOC100381459 or GRMZM2G050883 or LOC100381459 or LOC103641351 or LOC100381459 or GRMZM2G022828 or LOC100381459 or GRMZM2G326222 or LOC100381459 or AC205413.4_FGP002 or LOC100381459 or AC205413.4_FGP003 or LOC100381459 or AC205413.4_FGP001 or LOC100381459 or LOC100281950 or LOC100381459 or LOC100282326 or LOC100381459 or LOC100382033 or LOC100381459 or GRMZM2G332922 or LOC100381459 or LOC100273055 or LOC100381459 or LOC103641859 or LOC100381459 or LOC103642084 or LOC100381459 or LOC100193723 or LOC100381459 or LOC103637804 or LOC100381459 or GRMZM2G438129 or LOC100381459 or LOC100280862 or LOC100381459 or LOC100381507 or LOC100381459 or LOC103640022 or LOC100381459 or LOC103640151 or LOC100381459 or LOC103640218 or LOC100381459 or LOC103638909 or LOC100381459 or LOC103639086 or LOC100381459 or LOC100281052 or LOC100381459 or LOC103639279 or LOC100381459 or GRMZM2G011708 or LOC100381459 or LOC103639570 or LOC100381459 or LOC100276245 or LOC100381459 or LOC107457598 or LOC100381459 or LOC100216875 or LOC100381459 or LOC103636702 or LOC100381459 or LOC103634799 or LOC100381459 or LOC100285274 or LOC100381459 or LOC100285056 or LOC100381459 or LOC103635254 or LOC100381459 or LOC103637120 or LOC100381459 or AC208341.4_FGP007 or LOC100381459 or LOC103635713 or LOC100381459 or LOC100191807 or LOC100381459 or LOC100194008 or LOC100381459 or GRMZM2G043855 or LOC100381459 or LOC100501644 or LOC100381459 or GRMZM2G138450 or LOC100381459 or LOC107457593 or LOC100381459 or GRMZM2G316256 or LOC100381459 or LOC103632885 or LOC100381459 or LOC100282411 or LOC100381459 or LOC103633187 or LOC100381459 or LOC103633479 or LOC100381459 or LOC100284334 or LOC100381459 or LOC103633480 or LOC100381459 or LOC103634415 or LOC100381459 or LOC103633481 or LOC100381459 or LOC103634416 or LOC100381459 or LOC103633483 or LOC100381459 or LOC103633485 or LOC100381459 or LOC100125639 or LOC100381459 or LOC100383323 or LOC100381459 or PER42 or LOC100381459 or LOC103633557 or LOC100381459 or LOC103628960 or LOC100381459 or LOC100384121 or LOC100381459 or LOC100384121 or LOC100381459 or LOC100384121 or LOC100381459 or LOC103629160 or LOC100381459 or LOC101027254 or LOC100381459 or LOC100383495 or LOC100381459 or LOC100216922 or LOC100381459 or LOC100191217 or LOC100381459 or LOC542505 or LOC100381459 or LOC100273479 or LOC100381459 or LOC107548102 or LOC100381459 or LOC100284675 or LOC100381459 or GRMZM2G093346 or LOC100381459 or LOC100285899 or LOC100381459 or LOC100285260 or LOC100381459 or LOC103626198 or LOC100381459 or LOC100193636 or LOC100381459 or LOC100216995 or LOC100381459 or LOC100283382 or LOC100381459 or LOC103626369 or LOC100381459 or LOC100281286 or LOC100381459 or LOC100286338 or LOC100381459 or LOC100279673 or LOC100381459 or LOC107546759 or LOC100381459 or LOC100384634 or LOC100381459 or LOC100283135 or LOC100381459 or LOC103627634 or LOC100381459 or LOC100279575 or LOC100381459 or AC197714.3_FGP004 or LOC100381459 or AC205154.3_FGP005 or LOC100381459 or LOC100282284 or LOC100381459 or AC197758.3_FGP004 or LOC100381459 or LOC103654460 or LOC100381459 or LOC100193965 or LOC100381459 or LOC100191769 or LOC100381459 or LOC100192080 or LOC100381459 or LOC103649560 or LOC100381459 or LOC103649832 or LOC100381459 or LOC100282124 or LOC100381459 or LOC100281032 or LOC100381459 or LOC103650080 or LOC100381459 or LOC100285894 or LOC100381459 or LOC542029 or LOC100381459 or LOC100273283 or LOC100381459 or LOC103650629 or LOC100381459 or LOC100194341 or LOC100381459 or LOC100192761 or LOC100381459 or LOC100193144 or LOC100381459 or LOC100285877 or LOC100381459 or AC210003.2_FGP004 or LOC100381459 or LOC103645835 or LOC100381459 or GRMZM2G156227 or LOC100381459 or LOC542464 or LOC100381459 or LOC100194034 or LOC100381459 or LOC100279351 or LOC100381459 or LOC100193733 or LOC100381459 or LOC109939355 or LOC100381459 or LOC100526753 or LOC100381459 or LOC100285655 or LOC100381459 or LOC100194161 or LOC100381459 or LOC100216859 or LOC100381459 or LOC100273315 or LOC100381459 or LOC103647239 or LOC100381459 or GRMZM2G557799 or LOC100381459 or LOC103647558 or LOC100381459 or AC211164.5_FGP004 or LOC100381459 or GRMZM2G171561 or LOC100381459 or LOC103647877 or LOC100381459 or PER66 or LOC100381459 or LOC100384441 or LOC100381459 or LOC542476 or LOC100381459 or LOC103648038 or LOC100381459 or LOC100216644 or LOC100381459 or LOC100191905 or LOC100381459 or LOC103631733 or LOC100381459 or LOC103633271 or LOC100381459 or LOC100192603 or LOC100381459 or LOC100280077 or LOC100381459 or LOC100285887 or LOC100381459 or LOC103634577 or LOC100381459 or LOC100281158 or LOC100381459 or LOC542571 or LOC100381459 or GRMZM2G004984 or LOC100381459 or LOC103635381 or LOC100381459 or LOC103635393 or LOC100381459 or LOC100272496 or LOC100381459 or LOC100216632 or LOC100381459 or LOC103637680 or LOC100381459 or GRMZM2G171110 or LOC100381459 or LOC100282431 or LOC100381459 or AC186603.6_FGP003 or LOC100381459 or LOC100272877 or LOC100381459 or LOC100382484 or LOC100381459 or LOC100383462 or LOC100381459 or LOC100192482 or LOC100381459 or LOC103643121 or LOC100381459 or LOC100282342 or LOC100381459 or LOC100272764 or LOC100381459 or LOC542104 or LOC100381459 or LOC103644044 or LOC100381459 or LOC100382459 or GRMZM2G129775 or GRMZM2G363789 or GRMZM2G129775 or LOC100280824 or GRMZM2G129775 or LOC103638313 or GRMZM2G129775 or LOC100283865 or GRMZM2G129775 or LOC103635633 or GRMZM2G129775 or LOC103635232 or GRMZM2G129775 or LOC103635158 or GRMZM2G129775 or GRMZM2G323182 or GRMZM2G129775 or GRMZM2G045039 or GRMZM2G129775 or LOC100273989 or GRMZM2G129775 or LOC100382200 or GRMZM2G129775 or AC198597.4_FGP001 or GRMZM2G129775 or LOC100502415 or GRMZM2G129775 or LOC100101532 or GRMZM2G129775 or LOC100280551 or GRMZM2G129775 or LOC100284887 or GRMZM2G129775 or GRMZM2G702176 or GRMZM2G129775 or LOC100216881 or GRMZM2G129775 or GRMZM2G028219 or GRMZM2G129775 or LOC103628533 or GRMZM2G129775 or LOC103627003 or GRMZM2G129775 or LOC100285457 or GRMZM2G129775 or AC205591.4_FGP006 or GRMZM2G129775 or LOC100136880 or GRMZM2G129775 or GRMZM2G019965 or GRMZM2G129775 or AC230013.2_FGP002 or GRMZM2G129775 or LOC100037794 or GRMZM2G129775 or LOC103651099 or GRMZM2G129775 or LOC778438 or GRMZM2G129775 or LOC103650368 or GRMZM2G129775 or LOC100384248 or GRMZM2G129775 or LOC103651934 or GRMZM2G129775 or LOC103648044 or GRMZM2G129775 or LOC103648043 or GRMZM2G129775 or LOC103648040 or GRMZM2G129775 or LOC103647881 or GRMZM2G129775 or LOC103647879 or GRMZM2G129775 or LOC100275926 or GRMZM2G129775 or LOC103646020 or GRMZM2G129775 or GRMZM2G131525 or GRMZM2G129775 or LOC103645320 or GRMZM2G129775 or GRMZM2G149511 or GRMZM2G129775 or LOC103643238 or GRMZM2G129775 or LOC100193740 or GRMZM2G129775 or LOC100273221 or GRMZM2G129775 or LOC100217011 or GRMZM2G129775 or LOC103641348 or GRMZM2G129775 or LOC103642599 or GRMZM2G129775 or GRMZM2G050883 or GRMZM2G129775 or LOC103641351 or GRMZM2G129775 or GRMZM2G022828 or GRMZM2G129775 or GRMZM2G326222 or GRMZM2G129775 or AC205413.4_FGP002 or GRMZM2G129775 or AC205413.4_FGP003 or GRMZM2G129775 or AC205413.4_FGP001 or GRMZM2G129775 or LOC100281950 or GRMZM2G129775 or LOC100282326 or GRMZM2G129775 or LOC100382033 or GRMZM2G129775 or GRMZM2G332922 or GRMZM2G129775 or LOC100273055 or GRMZM2G129775 or LOC103641859 or GRMZM2G129775 or LOC103642084 or GRMZM2G129775 or LOC100193723 or GRMZM2G129775 or LOC103637804 or GRMZM2G129775 or GRMZM2G438129 or GRMZM2G129775 or LOC100280862 or GRMZM2G129775 or LOC100381507 or GRMZM2G129775 or LOC103640022 or GRMZM2G129775 or LOC103640151 or GRMZM2G129775 or LOC103640218 or GRMZM2G129775 or LOC103638909 or GRMZM2G129775 or LOC103639086 or GRMZM2G129775 or LOC100281052 or GRMZM2G129775 or LOC103639279 or GRMZM2G129775 or GRMZM2G011708 or GRMZM2G129775 or LOC103639570 or GRMZM2G129775 or LOC100276245 or GRMZM2G129775 or LOC107457598 or GRMZM2G129775 or LOC100216875 or GRMZM2G129775 or LOC103636702 or GRMZM2G129775 or LOC103634799 or GRMZM2G129775 or LOC100285274 or GRMZM2G129775 or LOC100285056 or GRMZM2G129775 or LOC103635254 or GRMZM2G129775 or LOC103637120 or GRMZM2G129775 or AC208341.4_FGP007 or GRMZM2G129775 or LOC103635713 or GRMZM2G129775 or LOC100191807 or GRMZM2G129775 or LOC100194008 or GRMZM2G129775 or GRMZM2G043855 or GRMZM2G129775 or LOC100501644 or GRMZM2G129775 or GRMZM2G138450 or GRMZM2G129775 or LOC107457593 or GRMZM2G129775 or GRMZM2G316256 or GRMZM2G129775 or LOC103632885 or GRMZM2G129775 or LOC100282411 or GRMZM2G129775 or LOC103633187 or GRMZM2G129775 or LOC103633479 or GRMZM2G129775 or LOC100284334 or GRMZM2G129775 or LOC103633480 or GRMZM2G129775 or LOC103634415 or GRMZM2G129775 or LOC103633481 or GRMZM2G129775 or LOC103634416 or GRMZM2G129775 or LOC103633483 or GRMZM2G129775 or LOC103633485 or GRMZM2G129775 or LOC100125639 or GRMZM2G129775 or LOC100383323 or GRMZM2G129775 or PER42 or GRMZM2G129775 or LOC103633557 or GRMZM2G129775 or LOC103628960 or GRMZM2G129775 or LOC100384121 or GRMZM2G129775 or LOC100384121 or GRMZM2G129775 or LOC100384121 or GRMZM2G129775 or LOC103629160 or GRMZM2G129775 or LOC101027254 or GRMZM2G129775 or LOC100383495 or GRMZM2G129775 or LOC100216922 or GRMZM2G129775 or LOC100191217 or GRMZM2G129775 or LOC542505 or GRMZM2G129775 or LOC100273479 or GRMZM2G129775 or LOC107548102 or GRMZM2G129775 or LOC100284675 or GRMZM2G129775 or GRMZM2G093346 or GRMZM2G129775 or LOC100285899 or GRMZM2G129775 or LOC100285260 or GRMZM2G129775 or LOC103626198 or GRMZM2G129775 or LOC100193636 or GRMZM2G129775 or LOC100216995 or GRMZM2G129775 or LOC100283382 or GRMZM2G129775 or LOC103626369 or GRMZM2G129775 or LOC100281286 or GRMZM2G129775 or LOC100286338 or GRMZM2G129775 or LOC100279673 or GRMZM2G129775 or LOC107546759 or GRMZM2G129775 or LOC100384634 or GRMZM2G129775 or LOC100283135 or GRMZM2G129775 or LOC103627634 or GRMZM2G129775 or LOC100279575 or GRMZM2G129775 or AC197714.3_FGP004 or GRMZM2G129775 or AC205154.3_FGP005 or GRMZM2G129775 or LOC100282284 or GRMZM2G129775 or AC197758.3_FGP004 or GRMZM2G129775 or LOC103654460 or GRMZM2G129775 or LOC100193965 or GRMZM2G129775 or LOC100191769 or GRMZM2G129775 or LOC100192080 or GRMZM2G129775 or LOC103649560 or GRMZM2G129775 or LOC103649832 or GRMZM2G129775 or LOC100282124 or GRMZM2G129775 or LOC100281032 or GRMZM2G129775 or LOC103650080 or GRMZM2G129775 or LOC100285894 or GRMZM2G129775 or LOC542029 or GRMZM2G129775 or LOC100273283 or GRMZM2G129775 or LOC103650629 or GRMZM2G129775 or LOC100194341 or GRMZM2G129775 or LOC100192761 or GRMZM2G129775 or LOC100193144 or GRMZM2G129775 or LOC100285877 or GRMZM2G129775 or AC210003.2_FGP004 or GRMZM2G129775 or LOC103645835 or GRMZM2G129775 or GRMZM2G156227 or GRMZM2G129775 or LOC542464 or GRMZM2G129775 or LOC100194034 or GRMZM2G129775 or LOC100279351 or GRMZM2G129775 or LOC100193733 or GRMZM2G129775 or LOC109939355 or GRMZM2G129775 or LOC100526753 or GRMZM2G129775 or LOC100285655 or GRMZM2G129775 or LOC100194161 or GRMZM2G129775 or LOC100216859 or GRMZM2G129775 or LOC100273315 or GRMZM2G129775 or LOC103647239 or GRMZM2G129775 or GRMZM2G557799 or GRMZM2G129775 or LOC103647558 or GRMZM2G129775 or AC211164.5_FGP004 or GRMZM2G129775 or GRMZM2G171561 or GRMZM2G129775 or LOC103647877 or GRMZM2G129775 or PER66 or GRMZM2G129775 or LOC100384441 or GRMZM2G129775 or LOC542476 or GRMZM2G129775 or LOC103648038 or GRMZM2G129775 or LOC100216644 or GRMZM2G129775 or LOC100191905 or GRMZM2G129775 or LOC103631733 or GRMZM2G129775 or LOC103633271 or GRMZM2G129775 or LOC100192603 or GRMZM2G129775 or LOC100280077 or GRMZM2G129775 or LOC100285887 or GRMZM2G129775 or LOC103634577 or GRMZM2G129775 or LOC100281158 or GRMZM2G129775 or LOC542571 or GRMZM2G129775 or GRMZM2G004984 or GRMZM2G129775 or LOC103635381 or GRMZM2G129775 or LOC103635393 or GRMZM2G129775 or LOC100272496 or GRMZM2G129775 or LOC100216632 or GRMZM2G129775 or LOC103637680 or GRMZM2G129775 or GRMZM2G171110 or GRMZM2G129775 or LOC100282431 or GRMZM2G129775 or AC186603.6_FGP003 or GRMZM2G129775 or LOC100272877 or GRMZM2G129775 or LOC100382484 or GRMZM2G129775 or LOC100383462 or GRMZM2G129775 or LOC100192482 or GRMZM2G129775 or LOC103643121 or GRMZM2G129775 or LOC100282342 or GRMZM2G129775 or LOC100272764 or GRMZM2G129775 or LOC542104 or GRMZM2G129775 or LOC103644044 or GRMZM2G129775 or LOC100382459 or GRMZM2G363789 or LOC100280824 or GRMZM2G363789 or LOC103638313 or GRMZM2G363789 or LOC100283865 or GRMZM2G363789 or LOC103635633 or GRMZM2G363789 or LOC103635232 or GRMZM2G363789 or LOC103635158 or GRMZM2G363789 or GRMZM2G323182 or GRMZM2G363789 or GRMZM2G045039 or GRMZM2G363789 or LOC100273989 or GRMZM2G363789 or LOC100382200 or GRMZM2G363789 or AC198597.4_FGP001 or GRMZM2G363789 or LOC100502415 or GRMZM2G363789 or LOC100101532 or GRMZM2G363789 or LOC100280551 or GRMZM2G363789 or LOC100284887 or GRMZM2G363789 or GRMZM2G702176 or GRMZM2G363789 or LOC100216881 or GRMZM2G363789 or GRMZM2G028219 or GRMZM2G363789 or LOC103628533 or GRMZM2G363789 or LOC103627003 or GRMZM2G363789 or LOC100285457 or GRMZM2G363789 or AC205591.4_FGP006 or GRMZM2G363789 or LOC100136880 or GRMZM2G363789 or GRMZM2G019965 or GRMZM2G363789 or AC230013.2_FGP002 or GRMZM2G363789 or LOC100037794 or GRMZM2G363789 or LOC103651099 or GRMZM2G363789 or LOC778438 or GRMZM2G363789 or LOC103650368 or GRMZM2G363789 or LOC100384248 or GRMZM2G363789 or LOC103651934 or GRMZM2G363789 or LOC103648044 or GRMZM2G363789 or LOC103648043 or GRMZM2G363789 or LOC103648040 or GRMZM2G363789 or LOC103647881 or GRMZM2G363789 or LOC103647879 or GRMZM2G363789 or LOC100275926 or GRMZM2G363789 or LOC103646020 or GRMZM2G363789 or GRMZM2G131525 or GRMZM2G363789 or LOC103645320 or GRMZM2G363789 or GRMZM2G149511 or GRMZM2G363789 or LOC103643238 or GRMZM2G363789 or LOC100193740 or GRMZM2G363789 or LOC100273221 or GRMZM2G363789 or LOC100217011 or GRMZM2G363789 or LOC103641348 or GRMZM2G363789 or LOC103642599 or GRMZM2G363789 or GRMZM2G050883 or GRMZM2G363789 or LOC103641351 or GRMZM2G363789 or GRMZM2G022828 or GRMZM2G363789 or GRMZM2G326222 or GRMZM2G363789 or AC205413.4_FGP002 or GRMZM2G363789 or AC205413.4_FGP003 or GRMZM2G363789 or AC205413.4_FGP001 or GRMZM2G363789 or LOC100281950 or GRMZM2G363789 | -